Tyrosine metabolism in Streptococcus mutans U138
Subsystem of AGORA2 Streptococcus mutans U138, a genome-scale metabolic model of Streptococcus mutans U138, version 2.01. It holds 5 reactions and 13 genes.

- 3,4-Dihydroxymandelaldehyde + proton + Nicotinamide adenine dinucleotide - reduced <-> 3,4-Dihydroxyphenylethyleneglycol + Nicotinamide adenine dinucleotide in the cytosol. 3, 4-Dihydroxyphenylethyleneglycol:NAD+ Oxidoreductase (EC 1.1.1.1), encoded by SMU60_RS03800 or SMU60_RS00755. Rhea 31150; KEGG R04880; MetaNetX MNXR94833.
- Nicotinamide adenine dinucleotide + Prephenate -> 3-(4-hydroxyphenyl)pyruvate + Carbon dioxide + Nicotinamide adenine dinucleotide - reduced in the cytosol. prephenate dehydrogenase (EC 1.3.1.12), encoded by SMU60_RS08865 or WP_002282829.1. MetaNetX MNXR4402.
- 2-Oxoglutarate + L-tyrosine <-> 3-(4-hydroxyphenyl)pyruvate + L-glutamate in the cytosol. Tyrosine Transaminase (EC 2.6.1.1, 2.6.1.5, 2.6.1.57, 2.6.1.9), encoded by (SMU60_RS01880 or SMU60_RS02645 or WP_002282861.1 or SMU60_RS03065) or SMU60_RS00810 or (unknown gene and SMU60_RS08025). KEGG R00734; MetaNetX MNXR105000.
- Nicotinamide adenine dinucleotide phosphate + Prephenate -> 3-(4-hydroxyphenyl)pyruvate + Carbon dioxide + Nicotinamide adenine dinucleotide phosphate - reduced in the cytosol. PrephenateNADP+ oxidoreductase(decarboxylating) (EC 1.3.1.13), encoded by SMU60_RS08865 or WP_002282829.1. MetaNetX MNXR4403.
- ATP + proton + Protein tyrosine <-> Protein Tyrosine Phosphate + ADP in the cytosol. ATP:[protein]-L-tyrosine O-phosphotransferase (receptor-type), encoded by WP_002279771.1 or WP_002263236.1 or SMU60_RS06440.